Cardiolipin Biosynthesis CL(14:0/18:2(9Z,12Z)/20:3(11Z,14Z,17Z)/18:0) (PW202895)

Organism: Homo sapiens
Category: Metabolic

Description:
Cardiolipin (CL) is an important component of the inner mitochondrial membrane where it constitutes about 20% of the total lipid composition. It is essential for the optimal function of numerous enzymes that are involved in mitochondrial energy metabolism (Wikipedia). Cardiolipin biosynthesis occurs mainly in the mitochondria, but there also exists an alternative synthesis route for CDP-diacylglycerol that takes place in the endoplasmic reticulum. This second route may supplement this pathway. All membrane-localized enzymes are coloured dark green in the image. First, dihydroxyacetone phosphate (or glycerone phosphate) from glycolysis is used by the cytosolic enzyme glycerol-3-phosphate dehydrogenase [NAD(+)] to synthesize sn-glycerol 3-phosphate. Second, the mitochondrial outer membrane enzyme glycerol-3-phosphate acyltransferase esterifies an acyl-group to the sn-1 position of sn-glycerol 3-phosphate to form 1-acyl-sn-glycerol 3-phosphate (lysophosphatidic acid or LPA). Third, the enzyme 1-acyl-sn-glycerol-3-phosphate acyltransferase converts LPA into phosphatidic acid (PA or 1,2-diacyl-sn-glycerol 3-phosphate) by esterifying an acyl-group to the sn-2 position of the glycerol backbone. PA is then transferred to the inner mitochondrial membrane to continue cardiolipin synthesis. Fourth, magnesium-dependent phosphatidate cytidylyltransferase catalyzes the conversion of PA into CDP-diacylglycerol. Fifth, CDP-diacylglycerol--glycerol-3-phosphate 3-phosphatidyltransferase synthesizes phosphatidylglycerophosphate (PGP). Sixth, phosphatidylglycerophosphatase and protein-tyrosine phosphatase dephosphorylates PGP to form phosphatidylglycerol (PG). Last, cardiolipin synthase catalyzes the synthesis of cardiolipin by transferring a phosphatidyl group from a second CDP-diacylglycerol to PG. It requires a divalent metal cation cofactor.

Reactions among these elements:
1. Dihydroxyacetone phosphate + NADH => Glycerol 3-phosphate + NAD; catalyst: Glycerol-3-phosphate dehydrogenase [NAD(+)], cytoplasmic (GPD1)
2. CDP-DG(14:0/18:2(9Z,12Z)) + Glycerol 3-phosphate => PGP(14:0/18:2(9Z,12Z)) + Cytidine monophosphate; catalyst: CDP-diacylglycerol--glycerol-3-phosphate 3-phosphatidyltransferase, mitochondrial
3. Tetradecanoyl-CoA  + Glycerol 3-phosphate => Coenzyme A + LysoPA(14:0/0:0); catalyst: Glycerol-3-phosphate acyltransferase (GPAM), glycerol-3-phosphate acyltransferase
4. LysoPA(14:0/0:0) + Linoleoyl-CoA => Coenzyme A + PA(14:0/18:2(9Z,12Z)); catalyst: 1-Acyl-sn-glycerol-3-phosphate acyltransferase epsilon

Proteins:
Glycerol-3-phosphate dehydrogenase [NAD(+)], cytoplasmic (GPD1, P21695); 1-Acyl-sn-glycerol-3-phosphate acyltransferase epsilon (AGPAT5, Q9NUQ2); Phosphatidate cytidylyltransferase 2 (CDS2, O95674); CDP-diacylglycerol--glycerol-3-phosphate 3-phosphatidyltransferase, mitochondrial (PGS1, Q32NB8); Phosphatidylglycerophosphatase and protein-tyrosine phosphatase 1 (PTPMT1, Q8WUK0); Cardiolipin synthase (CRLS1, Q9UJA2); Glycerol-3-phosphate acyltransferase

Genes in the diagram:
GPAM

Metabolites:
CDP-DG(14:0/18:2(9Z,12Z)); Coenzyme A; Cytidine monophosphate; Cytidine triphosphate; Dihydroxyacetone phosphate; Glycerol 3-phosphate; Hydrogen Ion; Linoleoyl-CoA; LysoPA(14:0/0:0); NAD; NADH; PA(14:0/18:2(9Z,12Z)); PG(16:0/16:0); PGP(14:0/18:2(9Z,12Z)); Phosphate; Pyrophosphate; Tetradecanoyl-CoA ; Water

References:
PMID 16678169, PMID 21173190, PMID 22409430, PMID 16460752